Pathway: Fatty acid metabolism - Geobacter pickeringii
KEGG pathway gpi01212
Organism: Geobacter pickeringii (Prokaryotes > Bacteria > Thermodesulfobacteriota > Geobacter)
The steps and any description are KEGG's general ones. This genome's genes are matched to them by orthology.
Class: Pathway map

## Fatty acid biosynthesis, elongation (module M00083, complete in this genome)
1) Acetyl-[acyl-carrier protein] + Malonyl-[acyl-carrier protein] => Acetoacetyl-[acp]. Acetyl-[acyl-carrier protein] + Malonyl-[acyl-carrier protein] <=> Acetoacetyl-[acp] + CO2 + Acyl-carrier protein (R04355, EC 2.3.1.179). Catalysed by 3-oxoacyl-[acyl-carrier-protein] synthase II: GPICK_07945, GPICK_15430.
2) Acetoacetyl-[acp] => (3R)-3-Hydroxybutanoyl-[acyl-carrier protein]. (3R)-3-Hydroxybutanoyl-[acyl-carrier protein] + NADP+ <=> Acetoacetyl-[acp] + NADPH + H+ (R04533, EC 1.1.1.100). Catalysed by 3-oxoacyl-[acyl-carrier protein] reductase: GPICK_07935, GPICK_09325, GPICK_15425.
3) (3R)-3-Hydroxybutanoyl-[acyl-carrier protein] => But-2-enoyl-[acyl-carrier protein]. (3R)-3-Hydroxybutanoyl-[acyl-carrier protein] <=> But-2-enoyl-[acyl-carrier protein] + H2O (R04428, EC 4.2.1.59). Catalysed by 3-hydroxyacyl-[acyl-carrier-protein] dehydratase: GPICK_10490, GPICK_15440.
4) But-2-enoyl-[acyl-carrier protein] => Butyryl-[acp]. Butyryl-[acp] + NAD+ <=> But-2-enoyl-[acyl-carrier protein] + NADH + H+ (R04429, EC 1.3.1.9). Catalysed by enoyl-[acyl-carrier protein] reductase I: GPICK_12320. Alternatively: Butyryl-[acp] + NADP+ <=> But-2-enoyl-[acyl-carrier protein] + NADPH + H+ (R04430, EC 1.3.1.10). Catalysed by enoyl-[acyl-carrier protein] reductase I: GPICK_12320.
5) Butyryl-[acp] + Malonyl-[acyl-carrier protein] => 3-Oxohexanoyl-[acp]. Butyryl-[acp] + Malonyl-[acyl-carrier protein] <=> 3-Oxohexanoyl-[acp] + CO2 + Acyl-carrier protein (R04952, EC 2.3.1.179). Catalysed by 3-oxoacyl-[acyl-carrier-protein] synthase II: GPICK_07945, GPICK_15430.
6) 3-Oxohexanoyl-[acp] => (3R)-3-Hydroxyhexanoyl-[acyl-carrier protein]. (3R)-3-Hydroxyhexanoyl-[acyl-carrier protein] + NADP+ <=> 3-Oxohexanoyl-[acp] + NADPH + H+ (R04953, EC 1.1.1.100). Catalysed by 3-oxoacyl-[acyl-carrier protein] reductase: GPICK_07935, GPICK_09325, GPICK_15425.
7) (3R)-3-Hydroxyhexanoyl-[acyl-carrier protein] => trans-Hex-2-enoyl-[acp]. (3R)-3-Hydroxyhexanoyl-[acyl-carrier protein] <=> trans-Hex-2-enoyl-[acp] + H2O (R04954, EC 4.2.1.59). Catalysed by 3-hydroxyacyl-[acyl-carrier-protein] dehydratase: GPICK_10490, GPICK_15440.
8) trans-Hex-2-enoyl-[acp] => Hexanoyl-[acp]. Hexanoyl-[acp] + NAD+ <=> trans-Hex-2-enoyl-[acp] + NADH + H+ (R04955, EC 1.3.1.9). Catalysed by enoyl-[acyl-carrier protein] reductase I: GPICK_12320. Alternatively: Hexanoyl-[acp] + NADP+ <=> trans-Hex-2-enoyl-[acp] + NADPH + H+ (R04956, EC 1.3.1.10). Catalysed by enoyl-[acyl-carrier protein] reductase I: GPICK_12320.
9) Hexanoyl-[acp] + Malonyl-[acyl-carrier protein] => 3-Oxooctanoyl-[acp]. Hexanoyl-[acp] + Malonyl-[acyl-carrier protein] <=> 3-Oxooctanoyl-[acp] + CO2 + Acyl-carrier protein (R04957, EC 2.3.1.179). Catalysed by 3-oxoacyl-[acyl-carrier-protein] synthase II: GPICK_07945, GPICK_15430.
10) 3-Oxooctanoyl-[acp] => (3R)-3-Hydroxyoctanoyl-[acyl-carrier protein]. (3R)-3-Hydroxyoctanoyl-[acyl-carrier protein] + NADP+ <=> 3-Oxooctanoyl-[acp] + NADPH + H+ (R04536, EC 1.1.1.100). Catalysed by 3-oxoacyl-[acyl-carrier protein] reductase: GPICK_07935, GPICK_09325, GPICK_15425.
11) (3R)-3-Hydroxyoctanoyl-[acyl-carrier protein] => trans-Oct-2-enoyl-[acp]. (3R)-3-Hydroxyoctanoyl-[acyl-carrier protein] <=> trans-Oct-2-enoyl-[acp] + H2O (R04537, EC 4.2.1.59). Catalysed by 3-hydroxyacyl-[acyl-carrier-protein] dehydratase: GPICK_10490, GPICK_15440.
12) trans-Oct-2-enoyl-[acp] => Octanoyl-[acp]. Octanoyl-[acp] + NAD+ <=> trans-Oct-2-enoyl-[acp] + NADH + H+ (R04958, EC 1.3.1.9). Catalysed by enoyl-[acyl-carrier protein] reductase I: GPICK_12320. Alternatively: Octanoyl-[acp] + NADP+ <=> trans-Oct-2-enoyl-[acp] + NADPH + H+ (R04959, EC 1.3.1.10). Catalysed by enoyl-[acyl-carrier protein] reductase I: GPICK_12320.
13) Octanoyl-[acp] + Malonyl-[acyl-carrier protein] => 3-Oxodecanoyl-[acp]. Octanoyl-[acp] + Malonyl-[acyl-carrier protein] <=> 3-Oxodecanoyl-[acp] + CO2 + Acyl-carrier protein (R04960, EC 2.3.1.179). Catalysed by 3-oxoacyl-[acyl-carrier-protein] synthase II: GPICK_07945, GPICK_15430.
14) 3-Oxodecanoyl-[acp] => (3R)-3-Hydroxydecanoyl-[acyl-carrier protein]. (3R)-3-Hydroxydecanoyl-[acyl-carrier protein] + NADP+ <=> 3-Oxodecanoyl-[acp] + NADPH (R04534, EC 1.1.1.100). Catalysed by 3-oxoacyl-[acyl-carrier protein] reductase: GPICK_07935, GPICK_09325, GPICK_15425.
15) (3R)-3-Hydroxydecanoyl-[acyl-carrier protein] => trans-Dec-2-enoyl-[acp]. (3R)-3-Hydroxydecanoyl-[acyl-carrier protein] <=> trans-Dec-2-enoyl-[acp] + H2O (R04535, EC 4.2.1.59). Catalysed by 3-hydroxyacyl-[acyl-carrier-protein] dehydratase: GPICK_10490, GPICK_15440.
16) trans-Dec-2-enoyl-[acp] => Decanoyl-[acp]. Decanoyl-[acp] + NAD+ <=> trans-Dec-2-enoyl-[acp] + NADH + H+ (R04961, EC 1.3.1.9). Catalysed by enoyl-[acyl-carrier protein] reductase I: GPICK_12320. Alternatively: Decanoyl-[acp] + NADP+ <=> trans-Dec-2-enoyl-[acp] + NADPH + H+ (R04962, EC 1.3.1.10). Catalysed by enoyl-[acyl-carrier protein] reductase I: GPICK_12320.
17) Decanoyl-[acp] + Malonyl-[acyl-carrier protein] => 3-Oxododecanoyl-[acp]. Decanoyl-[acp] + Malonyl-[acyl-carrier protein] <=> 3-Oxododecanoyl-[acp] + CO2 + Acyl-carrier protein (R04963, EC 2.3.1.179). Catalysed by 3-oxoacyl-[acyl-carrier-protein] synthase II: GPICK_07945, GPICK_15430.
18) 3-Oxododecanoyl-[acp] => (3R)-3-Hydroxydodecanoyl-[acyl-carrier protein]. (3R)-3-Hydroxydodecanoyl-[acyl-carrier protein] + NADP+ <=> 3-Oxododecanoyl-[acp] + NADPH + H+ (R04964, EC 1.1.1.100). Catalysed by 3-oxoacyl-[acyl-carrier protein] reductase: GPICK_07935, GPICK_09325, GPICK_15425.
19) (3R)-3-Hydroxydodecanoyl-[acyl-carrier protein] => trans-Dodec-2-enoyl-[acp]. (3R)-3-Hydroxydodecanoyl-[acyl-carrier protein] <=> trans-Dodec-2-enoyl-[acp] + H2O (R04965, EC 4.2.1.59). Catalysed by 3-hydroxyacyl-[acyl-carrier-protein] dehydratase: GPICK_10490, GPICK_15440.
20) trans-Dodec-2-enoyl-[acp] => Dodecanoyl-[acyl-carrier protein]. Dodecanoyl-[acyl-carrier protein] + NAD+ <=> trans-Dodec-2-enoyl-[acp] + NADH + H+ (R04724, EC 1.3.1.9). Catalysed by enoyl-[acyl-carrier protein] reductase I: GPICK_12320. Alternatively: Dodecanoyl-[acyl-carrier protein] + NADP+ <=> trans-Dodec-2-enoyl-[acp] + NADPH + H+ (R04725, EC 1.3.1.10). Catalysed by enoyl-[acyl-carrier protein] reductase I: GPICK_12320.
21) Dodecanoyl-[acyl-carrier protein] + Malonyl-[acyl-carrier protein] => 3-Oxotetradecanoyl-[acp]. Dodecanoyl-[acyl-carrier protein] + Malonyl-[acyl-carrier protein] <=> 3-Oxotetradecanoyl-[acp] + CO2 + Acyl-carrier protein (R04726, EC 2.3.1.179). Catalysed by 3-oxoacyl-[acyl-carrier-protein] synthase II: GPICK_07945, GPICK_15430.
22) 3-Oxotetradecanoyl-[acp] => (3R)-3-Hydroxytetradecanoyl-[acyl-carrier protein]. (3R)-3-Hydroxytetradecanoyl-[acyl-carrier protein] + NADP+ <=> 3-Oxotetradecanoyl-[acp] + NADPH + H+ (R04566, EC 1.1.1.100). Catalysed by 3-oxoacyl-[acyl-carrier protein] reductase: GPICK_07935, GPICK_09325, GPICK_15425.
23) (3R)-3-Hydroxytetradecanoyl-[acyl-carrier protein] => trans-Tetradec-2-enoyl-[acp]. (3R)-3-Hydroxytetradecanoyl-[acyl-carrier protein] <=> trans-Tetradec-2-enoyl-[acp] + H2O (R04568, EC 4.2.1.59). Catalysed by 3-hydroxyacyl-[acyl-carrier-protein] dehydratase: GPICK_10490, GPICK_15440.
24) trans-Tetradec-2-enoyl-[acp] => Tetradecanoyl-[acp]. Tetradecanoyl-[acp] + NAD+ <=> trans-Tetradec-2-enoyl-[acp] + NADH + H+ (R04966, EC 1.3.1.9). Catalysed by enoyl-[acyl-carrier protein] reductase I: GPICK_12320. Alternatively: Tetradecanoyl-[acp] + NADP+ <=> trans-Tetradec-2-enoyl-[acp] + NADPH + H+ (R04967, EC 1.3.1.10). Catalysed by enoyl-[acyl-carrier protein] reductase I: GPICK_12320.
25) Tetradecanoyl-[acp] + Malonyl-[acyl-carrier protein] => 3-Oxohexadecanoyl-[acp]. Tetradecanoyl-[acp] + Malonyl-[acyl-carrier protein] <=> 3-Oxohexadecanoyl-[acp] + CO2 + Acyl-carrier protein (R04968, EC 2.3.1.179). Catalysed by 3-oxoacyl-[acyl-carrier-protein] synthase II: GPICK_07945, GPICK_15430.
26) 3-Oxohexadecanoyl-[acp] => (3R)-3-Hydroxypalmitoyl-[acyl-carrier protein]. (3R)-3-Hydroxypalmitoyl-[acyl-carrier protein] + NADP+ <=> 3-Oxohexadecanoyl-[acp] + NADPH + H+ (R04543, EC 1.1.1.100). Catalysed by 3-oxoacyl-[acyl-carrier protein] reductase: GPICK_07935, GPICK_09325, GPICK_15425.
27) (3R)-3-Hydroxypalmitoyl-[acyl-carrier protein] => trans-Hexadec-2-enoyl-[acp]. (3R)-3-Hydroxypalmitoyl-[acyl-carrier protein] <=> trans-Hexadec-2-enoyl-[acp] + H2O (R04544, EC 4.2.1.59). Catalysed by 3-hydroxyacyl-[acyl-carrier-protein] dehydratase: GPICK_10490, GPICK_15440.
28) trans-Hexadec-2-enoyl-[acp] => Hexadecanoyl-[acp]. Hexadecanoyl-[acp] + NAD+ <=> trans-Hexadec-2-enoyl-[acp] + NADH + H+ (R04969, EC 1.3.1.9). Catalysed by enoyl-[acyl-carrier protein] reductase I: GPICK_12320. Alternatively: Hexadecanoyl-[acp] + NADP+ <=> trans-Hexadec-2-enoyl-[acp] + NADPH + H+ (R04970, EC 1.3.1.10). Catalysed by enoyl-[acyl-carrier protein] reductase I: GPICK_12320.

## Fatty acid biosynthesis, initiation (module M00082, complete in this genome)
1) Acetyl-CoA => Malonyl-CoA. ATP + Acetyl-CoA + HCO3- <=> ADP + Orthophosphate + Malonyl-CoA (R00742, EC 6.4.1.2). Catalysed by acetyl-CoA carboxylase, biotin carboxylase subunit: GPICK_05585; acetyl-CoA carboxylase carboxyl transferase subunit alpha: GPICK_10775; acetyl-CoA carboxylase carboxyl transferase subunit beta: GPICK_11755; acetyl-CoA carboxylase biotin carboxyl carrier protein: GPICK_05580.
2) Malonyl-CoA => Malonyl-[acyl-carrier protein]. Malonyl-CoA + Acyl-carrier protein <=> CoA + Malonyl-[acyl-carrier protein] (R01626, EC 2.3.1.39). Catalysed by [acyl-carrier-protein] S-malonyltransferase: GPICK_07930, GPICK_15410.
3) From the substrate of step 1: Acetyl-CoA => Acetyl-[acyl-carrier protein]. Reaction R01624. No gene is listed for this step.
4) Acetyl-[acyl-carrier protein] + Malonyl-[acyl-carrier protein] => Acetoacetyl-[acp]. Reaction R04355 (GPICK_07945, GPICK_15430), as in step 1 of module M00083.
- Alternative to steps 3-4: Acetyl-CoA + Malonyl-[acyl-carrier protein] => Acetoacetyl-[acp]. Acetyl-CoA + Malonyl-[acyl-carrier protein] <=> Acetoacetyl-[acp] + CoA + CO2 (R10707, EC 2.3.1.180). Catalysed by 3-oxoacyl-[acyl-carrier-protein] synthase III: GPICK_07925, GPICK_15035.

## Further reactions
- Hexanoyl-CoA => trans-Hex-2-enoyl-CoA. Hexanoyl-CoA + FAD <=> trans-Hex-2-enoyl-CoA + FADH2 (R04751, EC 1.3.8.1). Catalysed by butyryl-CoA dehydrogenase: GPICK_16145.
- 3-Oxohexanoyl-CoA <=> Butanoyl-CoA + Acetyl-CoA. Acetyl-CoA + Butanoyl-CoA <=> CoA + 3-Oxohexanoyl-CoA (R01177, EC 2.3.1.9). Catalysed by acetyl-CoA C-acetyltransferase: GPICK_09375, GPICK_16160.
- Butanoyl-CoA <=> Crotonoyl-CoA. Butanoyl-CoA + FAD <=> FADH2 + Crotonoyl-CoA (R01175, EC 1.3.8.1). Catalysed by butyryl-CoA dehydrogenase: GPICK_16145.
- Acetoacetyl-CoA <=> Acetyl-CoA. 2 Acetyl-CoA <=> CoA + Acetoacetyl-CoA (R00238, EC 2.3.1.9). Catalysed by acetyl-CoA C-acetyltransferase: GPICK_09375, GPICK_16160.
- Hexadecanoic acid => Palmitoyl-CoA. ATP + Hexadecanoic acid + CoA <=> AMP + Palmitoyl-CoA + Diphosphate (R01280, EC 6.2.1.3). Catalysed by long-chain-fatty-acid---CoA ligase: GPICK_07440, GPICK_07790.
- Hexadecanoyl-[acp] => 3-Oxostearoyl-[acp]. Hexadecanoyl-[acp] + Malonyl-[acyl-carrier protein] <=> 3-Oxostearoyl-[acp] + Acyl-carrier protein + CO2 (R07762, EC 2.3.1.179). Catalysed by 3-oxoacyl-[acyl-carrier-protein] synthase II: GPICK_07945, GPICK_15430.
- 3-Oxostearoyl-[acp] => (3R)-3-Hydroxyoctadecanoyl-[acyl-carrier protein]. 3-Oxostearoyl-[acp] + NADPH + H+ <=> (3R)-3-Hydroxyoctadecanoyl-[acyl-carrier protein] + NADP+ (R07763, EC 1.1.1.100). Catalysed by 3-oxoacyl-[acyl-carrier protein] reductase: GPICK_07935, GPICK_09325, GPICK_15425.
- (3R)-3-Hydroxyoctadecanoyl-[acyl-carrier protein] => (2E)-Octadecenoyl-[acp]. (3R)-3-Hydroxyoctadecanoyl-[acyl-carrier protein] <=> (2E)-Octadecenoyl-[acp] + H2O (R07764, EC 2.3.1.-, 4.2.1.-). Catalysed by 3-hydroxyacyl-[acyl-carrier-protein] dehydratase: GPICK_10490, GPICK_15440.
- (2E)-Octadecenoyl-[acp] => Octadecanoyl-[acyl-carrier protein]. (2E)-Octadecenoyl-[acp] + NADH + H+ <=> Octadecanoyl-[acyl-carrier protein] + NAD+ (R07765, EC 1.3.1.9). Catalysed by enoyl-[acyl-carrier protein] reductase I: GPICK_12320.

## Modules complete in this genome
- beta-Oxidation, acyl-CoA synthesis (M00086)
- Fatty acid biosynthesis, initiation (M00082)
- Fatty acid biosynthesis, elongation (M00083)
